# Cardiolipin Biosynthesis CL(i-14:0/i-12:0/i-13:0/a-21:0) (SMP0061777, PW062729)

Organism: Homo sapiens
Category: Disease

## Description
Cardiolipin (CL) is an important component of the inner mitochondrial membrane where it constitutes about 20% of the total lipid composition. It is essential for the optimal function of numerous enzymes that are involved in mitochondrial energy metabolism. (Wikipedia) Cardiolipin biosynthesis occurs mainly in the mitochondria, but there also exists an alternative synthesis route for CDP-diacylglycerol that takes place in the endoplasmic reticulum. This second route may supplement this pathway. All membrane-localized enzymes are coloured dark green in the image. First, dihydroxyacetone phosphate (or glycerone phosphate) from glycolysis is used by the cytosolic enzyme glycerol-3-phosphate dehydrogenase [NAD(+)] to synthesize sn-glycerol 3-phosphate. Second, the mitochondrial outer membrane enzyme glycerol-3-phosphate acyltransferase esterifies an acyl-group to the sn-1 position of sn-glycerol 3-phosphate to form 1-acyl-sn-glycerol 3-phosphate (lysophosphatidic acid or LPA). Third, the enzyme 1-acyl-sn-glycerol-3-phosphate acyltransferase converts LPA into phosphatidic acid (PA or 1,2-diacyl-sn-glycerol 3-phosphate) by esterifying an acyl-group to the sn-2 position of the glycerol backbone. PA is then transferred to the inner mitochondrial membrane to continue cardiolipin synthesis. Fourth, magnesium-dependent phosphatidate cytidylyltransferase catalyzes the conversion of PA into CDP-diacylglycerol. Fifth, CDP-diacylglycerol--glycerol-3-phosphate 3-phosphatidyltransferase synthesizes phosphatidylglycerophosphate (PGP). Sixth, phosphatidylglycerophosphatase and protein-tyrosine phosphatase dephosphorylates PGP to form phosphatidylglycerol (PG). Last, cardiolipin synthase catalyzes the synthesis of cardiolipin by transferring a phosphatidyl group from a second CDP-diacylglycerol to PG. It requires a divalent metal cation cofactor. Newly synthesized cardiolipins undergo remodeling, a process carried out by the enzyme tafazzin. A mutated tafazzin gene disrupts this post-synthetic remodeling and causes Barth syndrome (BTHS), an X-linked human disease (PMID: 16973164). BTHS patients seem to lack acyl specificity and consequently, many potential cardiolipin species can exist (PMID: 16226238).

## Reactions and transport
1. NADH + Dihydroxyacetone phosphate + Hydrogen Ion => NAD + Glycerol 3-phosphate; enzyme: Glycerol-3-phosphate dehydrogenase [NAD(+)], cytoplasmic (GPD1)
2. Isotetradecanoyl-CoA + Glycerol 3-phosphate => Coenzyme A + LPA(i-14:0/0:0); enzyme: Glycerol-3-phosphate acyltransferase 1, mitochondrial (GPAM)
3. LPA(i-14:0/0:0) + Isododecanoyl-CoA => Coenzyme A + PA(i-14:0/i-12:0); enzyme: 1-acyl-sn-glycerol-3-phosphate acyltransferase epsilon (AGPAT5)
4. PA(i-14:0/i-12:0) + Cytidine triphosphate => CDP-DG(i-14:0/i-12:0) + Pyrophosphate; enzyme: Phosphatidate cytidylyltransferase 2 (CDS2); EC 2.7.7.41
5. CDP-DG(i-14:0/i-12:0) + Glycerol 3-phosphate => Cytidine monophosphate + PGP(i-14:0/i-12:0); enzyme: CDP-diacylglycerol--glycerol-3-phosphate 3-phosphatidyltransferase, mitochondrial (PGS1); EC 2.7.8.5
6. Water + PGP(i-14:0/i-12:0) => PG(i-14:0/i-12:0) + Phosphate; enzyme: Phosphatidylglycerophosphatase and protein-tyrosine phosphatase 1 (PTPMT1)
7. PG(i-14:0/i-12:0) + CDP-DG(i-13:0/a-21:0) => CL(i-14:0/i-12:0/i-13:0/a-21:0) + Cytidine monophosphate; enzyme: Cardiolipin synthase (CRLS1)

## Linked pathways
Glycolysis via Dihydroxyacetone phosphate

## Proteins
Phosphatidate cytidylyltransferase 2 (CDS2, O95674); Cardiolipin synthase (CRLS1, Q9UJA2); CDP-diacylglycerol--glycerol-3-phosphate 3-phosphatidyltransferase, mitochondrial (PGS1, Q32NB8); Glycerol-3-phosphate acyltransferase 1, mitochondrial (GPAM, Q9HCL2); Glycerol-3-phosphate dehydrogenase [NAD(+)], cytoplasmic (GPD1, P21695); Phosphatidylglycerophosphatase and protein-tyrosine phosphatase 1 (PTPMT1, Q8WUK0); 1-acyl-sn-glycerol-3-phosphate acyltransferase epsilon (AGPAT5, Q9NUQ2)

## Metabolites
CDP-DG(i-13:0/a-21:0); CDP-DG(i-14:0/i-12:0); CL(i-14:0/i-12:0/i-13:0/a-21:0); Coenzyme A; Cytidine monophosphate; Cytidine triphosphate; Dihydroxyacetone phosphate; Glycerol 3-phosphate; Hydrogen Ion; Isododecanoyl-CoA; Isotetradecanoyl-CoA; LPA(i-14:0/0:0); NAD; NADH; PA(i-14:0/i-12:0); PG(i-14:0/i-12:0); PGP(i-14:0/i-12:0); Phosphate; Pyrophosphate; Water

## References
PMID 16678169, PMID 21173190, PMID 22409430, PMID 18238778, PMID 16460752, PMID 24549054, PMID 7772607, PMID 14702039, PMID 17974005